Cardiolipin Biosynthesis CL(22:5(4Z,7Z,10Z,13Z,16Z)/22:5(7Z,10Z,13Z,16Z,19Z)/16:0/22:5(4Z,7Z,10Z,13Z,16Z)) (SMP0255191)

Organism: Homo sapiens
Category: Metabolite Pathway / Metabolic

Summary
Cardiolipin (CL) is an important component of the inner mitochondrial membrane where it constitutes about 20% of the total lipid composition. It is essential for the optimal function of numerous enzymes that are involved in mitochondrial energy metabolism (Wikipedia). Cardiolipin biosynthesis occurs mainly in the mitochondria, but there also exists an alternative synthesis route for CDP-diacylglycerol that takes place in the endoplasmic reticulum. This second route may supplement this pathway. All membrane-localized enzymes are coloured dark green in the image. First, dihydroxyacetone phosphate (or glycerone phosphate) from glycolysis is used by the cytosolic enzyme glycerol-3-phosphate dehydrogenase [NAD(+)] to synthesize sn-glycerol 3-phosphate. Second, the mitochondrial outer membrane enzyme glycerol-3-phosphate acyltransferase esterifies an acyl-group to the sn-1 position of sn-glycerol 3-phosphate to form 1-acyl-sn-glycerol 3-phosphate (lysophosphatidic acid or LPA). Third, the enzyme 1-acyl-sn-glycerol-3-phosphate acyltransferase converts LPA into phosphatidic acid (PA or 1,2-diacyl-sn-glycerol 3-phosphate) by esterifying an acyl-group to the sn-2 position of the glycerol backbone. PA is then transferred to the inner mitochondrial membrane to continue cardiolipin synthesis. Fourth, magnesium-dependent phosphatidate cytidylyltransferase catalyzes the conversion of PA into CDP-diacylglycerol. Fifth, CDP-diacylglycerol--glycerol-3-phosphate 3-phosphatidyltransferase synthesizes phosphatidylglycerophosphate (PGP). Sixth, phosphatidylglycerophosphatase and protein-tyrosine phosphatase dephosphorylates PGP to form phosphatidylglycerol (PG). Last, cardiolipin synthase catalyzes the synthesis of cardiolipin by transferring a phosphatidyl group from a second CDP-diacylglycerol to PG. It requires a divalent metal cation cofactor.

Proteins
Glycerol-3-phosphate dehydrogenase [NAD(+)], cytoplasmic (GPD1, P21695); 1-Acyl-sn-glycerol-3-phosphate acyltransferase epsilon (AGPAT5, Q9NUQ2); Phosphatidate cytidylyltransferase 2 (CDS2, O95674); CDP-diacylglycerol--glycerol-3-phosphate 3-phosphatidyltransferase, mitochondrial (PGS1, Q32NB8); Phosphatidylglycerophosphatase and protein-tyrosine phosphatase 1 (PTPMT1, Q8WUK0); Cardiolipin synthase (CRLS1, Q9UJA2); Glycerol-3-phosphate acyltransferase

Genes in the diagram
GPAM

Metabolites
CDP-DG(16:0/22:5(4Z,7Z,10Z,13Z,16Z)); CDP-DG(22:5(4Z,7Z,10Z,13Z,16Z)/22:5(7Z,10Z,13Z,16Z,19Z)); Clupanodonoyl-CoA; Coenzyme A; Cytidine monophosphate; Cytidine triphosphate; Dihydroxyacetone phosphate; Glycerol 3-phosphate; Hydrogen Ion; LysoPA(22:5(4Z,7Z,10Z,13Z,16Z)/0:0); NAD; NADH; Osbondoyl-CoA; PA(22:5(4Z,7Z,10Z,13Z,16Z)/22:5(7Z,10Z,13Z,16Z,19Z)); PG(16:0/16:0); PGP(22:5(4Z,7Z,10Z,13Z,16Z)/22:5(7Z,10Z,13Z,16Z,19Z)); Phosphate; Pyrophosphate; Water

Reactions among these elements
1. Dihydroxyacetone phosphate + NADH => Glycerol 3-phosphate + NAD; catalyst: Glycerol-3-phosphate dehydrogenase [NAD(+)], cytoplasmic (GPD1)
2. Osbondoyl-CoA + Glycerol 3-phosphate => Coenzyme A + LysoPA(22:5(4Z,7Z,10Z,13Z,16Z)/0:0); catalyst: Glycerol-3-phosphate acyltransferase (GPAM)
3. LysoPA(22:5(4Z,7Z,10Z,13Z,16Z)/0:0) + Clupanodonoyl-CoA => PA(22:5(4Z,7Z,10Z,13Z,16Z)/22:5(7Z,10Z,13Z,16Z,19Z)) + Coenzyme A; catalyst: 1-Acyl-sn-glycerol-3-phosphate acyltransferase epsilon (AGPAT5)
4. Cytidine triphosphate + PA(22:5(4Z,7Z,10Z,13Z,16Z)/22:5(7Z,10Z,13Z,16Z,19Z)) => Pyrophosphate + CDP-DG(22:5(4Z,7Z,10Z,13Z,16Z)/22:5(7Z,10Z,13Z,16Z,19Z)); catalyst: Phosphatidate cytidylyltransferase 2 (CDS2)
5. CDP-DG(22:5(4Z,7Z,10Z,13Z,16Z)/22:5(7Z,10Z,13Z,16Z,19Z)) + Glycerol 3-phosphate => PGP(22:5(4Z,7Z,10Z,13Z,16Z)/22:5(7Z,10Z,13Z,16Z,19Z)) + Cytidine monophosphate; catalyst: CDP-diacylglycerol--glycerol-3-phosphate 3-phosphatidyltransferase, mitochondrial (PGS1)

References
PMID 16678169, PMID 21173190, PMID 22409430, PMID 16460752, PMID 24549054, PMID 7772607, PMID 14702039, PMID 17974005